Cardiolipin Biosynthesis CL(22:5(7Z,10Z,13Z,16Z,19Z)/14:0/20:3(11Z,14Z,17Z)/18:0) (SMP0673685)

Organism: Rattus norvegicus
Category: Metabolite Pathway / Metabolic
Propagated by homology from SMP0229855

Summary
Cardiolipin (CL) is an important component of the inner mitochondrial membrane where it constitutes about 20% of the total lipid composition. It is essential for the optimal function of numerous enzymes that are involved in mitochondrial energy metabolism (Wikipedia). Cardiolipin biosynthesis occurs mainly in the mitochondria, but there also exists an alternative synthesis route for CDP-diacylglycerol that takes place in the endoplasmic reticulum. This second route may supplement this pathway. All membrane-localized enzymes are coloured dark green in the image. First, dihydroxyacetone phosphate (or glycerone phosphate) from glycolysis is used by the cytosolic enzyme glycerol-3-phosphate dehydrogenase [NAD(+)] to synthesize sn-glycerol 3-phosphate. Second, the mitochondrial outer membrane enzyme glycerol-3-phosphate acyltransferase esterifies an acyl-group to the sn-1 position of sn-glycerol 3-phosphate to form 1-acyl-sn-glycerol 3-phosphate (lysophosphatidic acid or LPA). Third, the enzyme 1-acyl-sn-glycerol-3-phosphate acyltransferase converts LPA into phosphatidic acid (PA or 1,2-diacyl-sn-glycerol 3-phosphate) by esterifying an acyl-group to the sn-2 position of the glycerol backbone. PA is then transferred to the inner mitochondrial membrane to continue cardiolipin synthesis. Fourth, magnesium-dependent phosphatidate cytidylyltransferase catalyzes the conversion of PA into CDP-diacylglycerol. Fifth, CDP-diacylglycerol--glycerol-3-phosphate 3-phosphatidyltransferase synthesizes phosphatidylglycerophosphate (PGP). Sixth, phosphatidylglycerophosphatase and protein-tyrosine phosphatase dephosphorylates PGP to form phosphatidylglycerol (PG). Last, cardiolipin synthase catalyzes the synthesis of cardiolipin by transferring a phosphatidyl group from a second CDP-diacylglycerol to PG. It requires a divalent metal cation cofactor.

References
PMID 15057822, PMID 22673903, PMID 15489334, PMID 15632090